human_fatty_acid_synthesis (matthiaskoenig/hepatonet2): Fatty acid synthesis (part 2 of 2)
Organism: Homo sapiens
209 reactions and 59 genes.
The model file names no subsystems; reactions are grouped by the subsystem or pathway that their identifiers have in BiGG, VMH, KEGG or MetaCyc, so a group may be only a fragment of its pathway.

106. Long-Chain-Fatty-Acid Coenzyme A Ligase (HMR_0323)
   11Z-Docosenoic Acid + ATP + CoA → 11Z-Docosenoyl Coenzyme A + AMP + Diphosphate  (cytosol)
   Genes: ACSL6 or SLC27A2 or ACSL3 or ACSL4 or ACSBG1 or ACSBG2 or ACSL1 or ACSL5

107. Long-Chain-Fatty-Acid Coenzyme A Ligase (HMR_2957)
   ATP + CoA + Octadecanoate (n-C18:0) → AMP + Diphosphate + Stearoyl-CoA (n-C18:0CoA)  (endoplasmic reticulum)
   Genes: ACOT4 or ACSL1 or ACSBG2 or ACOT2 or ACSL4 or ACSBG1 or ACSL3 or SLC27A2 or ACSL6 or ACSL5

108. Stearoyl Coenzyme A 9-Desaturase (HMR_2284)
   H+ + NADPH + O2 + Tetradecanoyl-CoA (n-C14:0CoA) → 5Z-Tetradecenoyl Coenzyme A + 2 H2O + NADP+  (cytosol)
   Genes: SCD or SCD5

109. Long-Chain-Fatty-Acid Coenzyme A Ligase (HMR_2974)
   ATP + CoA + 13Z)-13-docosenoic acid → Cis-13-docosenoyl-CoA + AMP + Diphosphate  (endoplasmic reticulum)
   Genes: ACSL6 or SLC27A2 or ACSL3 or ACSL4 or ACSBG1 or ACSBG2 or ACSL1 or ACSL5

110. HMR 2571 (HMR_2571)
   15(R)-HEPE + H2O ⇌ 15(R)-hydroperoxy-EPE + 2 H+  (endoplasmic reticulum)

111. Long-Chain-Fatty-Acid Coenzyme A Ligase (HMR_2978)
   ATP + CoA + Nervonic acid → AMP + Nervonyl coenzyme A + Diphosphate  (endoplasmic reticulum)
   Genes: ACSL6 or SLC27A2 or ACSL3 or ACSL4 or ACSBG1 or ACSBG2 or ACSL1 or ACSL5

112. Long-Chain-Fatty-Acid Coenzyme A Ligase (HMR_2945)
   5Z-Tetradecenoic Acid + ATP + CoA → 5Z-Tetradecenoyl Coenzyme A + AMP + Diphosphate  (endoplasmic reticulum)
   Genes: ACSL6 or SLC27A2 or ACSL3 or ACSL4 or ACSBG1 or ACSBG2 or ACSL1 or ACSL5

113. Long-Chain-Fatty-Acid Coenzyme A Ligase (HMR_2962)
   13Z-Octadecenoic Acid + ATP + CoA → 13Z-Octadecenoyl Coenzyme A + AMP + Diphosphate  (endoplasmic reticulum)
   Genes: ACSL6 or SLC27A2 or ACSL3 or ACSL4 or ACSBG1 or ACSBG2 or ACSL1 or ACSL5

114. Long-Chain-Fatty-Acid Coenzyme A Ligase (HMR_2971)
   5Z,8Z,11Z-Eicosatrienoic Acid + ATP + CoA → 5Z,8Z,11Z-Eicosatrienoyl Coenzyme A + AMP + H+ + Diphosphate  (endoplasmic reticulum)
   Genes: ACSL6 or SLC27A2 or ACSL3 or ACSL4 or ACSBG1 or ACSBG2 or ACSL1 or ACSL5

115. Carboxylic Acid:Coa Ligase (AMP-Forming) (HMR_0156)
   ATP + Butyrate (n-C4:0) + CoA → AMP + Butanoyl-CoA + Diphosphate  (cytosol)
   Genes: ACSM2A or ACSM1 or ACSM3 or ACSM2B or ACSM5 or ACSM4

116. Long-Chain-Fatty-Acid Coenzyme A Ligase (HMR_0267)
   ATP + CoA + Elaidic acid → 9E-Octadecenoic Acid + AMP + Diphosphate  (cytosol)
   Genes: ACSL6 or SLC27A2 or ACSL3 or ACSL4 or ACSBG1 or ACSBG2 or ACSL1 or ACSL5

117. Long-Chain-Fatty-Acid Coenzyme A Ligase (HMR_2979)
   ATP + CoA + Hexacosanoate n C260 → AMP + Hexacosanoyl CoA n C260CoA + Diphosphate  (endoplasmic reticulum)
   Genes: ACSL6 or SLC27A2 or ACSL3 or ACSL4 or ACSBG1 or ACSBG2 or ACSL1 or ACSL5

118. RE0569 (RE0569E)
   Arachidyl coenzyme A + H+ + Malonyl CoA → 3-oxodocosanoyl-CoA(4-) + CO2 + CoA  (extracellular space)
   Genes: LOXL2
   MetaNetX MNXR103454

119. Long-Chain-Fatty-Acid Coenzyme A Ligase (HMR_2961)
   ATP + CoA + Elaidic acid → 9E-Octadecenoic Acid + AMP + Diphosphate  (endoplasmic reticulum)
   Genes: ACSL6 or SLC27A2 or ACSL3 or ACSL4 or ACSBG1 or ACSBG2 or ACSL1 or ACSL5

120. Desaturation of Myristic Acid to 9-Tetradecenoic Acid (DESAT14_9)
   H+ + NADH + O2 + Tetradecanoyl-CoA (n-C14:0CoA) → 2 H2O + NAD+ + Tetradecenoyl Coenzyme A (N-C14:1)  (cytosol)
   Genes: FADS2

121. Long-Chain-Fatty-Acid Coenzyme A Ligase (HMR_0429)
   11Z,14Z-Eicosadienoic Acid + ATP + CoA → Cis,cis-11,14-eicosadienoyl-CoA + AMP + Diphosphate  (cytosol)
   Genes: ACSL6 or SLC27A2 or ACSL3 or ACSL4 or ACSBG1 or ACSBG2 or ACSL1 or ACSL5

122. Very-Long-Chain 3-Oxoacyl Coenzyme A Synthase (HMR_2433)
   Cis,cis-11,14-eicosadienoyl-CoA + H+ + Malonyl CoA → 3-Oxodocasa-Cis,Cis-13,16-Dienoyl Coenzyme A + CO2 + CoA  (cytosol)
   Genes: ELOVL6 or ELOVL3 or ELOVL1 or ELOVL5 or ELOVL4 or ELOVL7 or ELOVL2

123. Very-Long-Chain 3-Oxoacyl Coenzyme A Reductase (HMR_2434)
   3-Oxodocasa-Cis,Cis-13,16-Dienoyl Coenzyme A + H+ + NADPH → (3S)-Hydroxy-Docasa-Cis,Cis-13,16-Dienoyl Coenzyme A + NADP+  (cytosol)
   Genes: HSD17B12

124. Very-Long-Chain (3R)-3-Hydroxyacyl Coenzyme A Dehydratase (HMR_2435)
   (3S)-Hydroxy-Docasa-Cis,Cis-13,16-Dienoyl Coenzyme A → Trans,Cis,Cis-2,13,16-Docasatrienoyl Coenzyme A + H2O  (cytosol)
   Genes: HACD4 or HIGD2A or HACD3 or HACD1 or HACD2

125. Very-Long-Chain Enoyl Coenzyme A Reductase (HMR_2436)
   Trans,Cis,Cis-2,13,16-Docasatrienoyl Coenzyme A + H+ + NADPH → 13Z,16Z-Docosadienoyl Coenzyme A + NADP+  (cytosol)
   Genes: TECR or TECRL

126. Stearoyl Coenzyme A 9-Desaturase (HMR_2281)
   H+ + NADPH + O2 + Tetradecanoyl-CoA (n-C14:0CoA) → 9E-Tetradecenoyl Coenzyme A + 2 H2O + NADP+  (cytosol)
   Genes: SCD or SCD5

127. Long-Chain-Fatty-Acid Coenzyme A Ligase (HMR_0279)
   Nonadecanoic Acid + ATP + CoA → Nonadecanoyl Coenzyme A + AMP + Diphosphate  (cytosol)
   Genes: ACSL6 or SLC27A2 or ACSL3 or ACSL4 or ACSBG1 or ACSBG2 or ACSL1 or ACSL5

128. Long-Chain-Fatty-Acid Coenzyme A Ligase (HMR_0389)
   10Z,13Z,16Z,19Z-Docosatetraenoic Acid + ATP + CoA → All-cis-10,13,16,19-docosatetraenoyl-CoA + AMP + Diphosphate  (cytosol)
   Genes: ACSL6 or SLC27A2 or ACSL3 or ACSL4 or ACSBG1 or ACSBG2 or ACSL1 or ACSL5

129. Very-Long-Chain 3-Oxoacyl Coenzyme A Synthase (HMR_2190)
   H+ + Malonyl CoA + Palmitoyl-CoA (n-C16:0CoA) → 3-Oxooctadecanoyl-CoA + CO2 + CoA  (cytosol)
   Genes: ELOVL6 or ELOVL3 or ELOVL1 or ELOVL5 or ELOVL4 or ELOVL7 or ELOVL2

130. RE0581 (RE0581C), EC 1.1.1.330
   3-Oxooctadecanoyl-CoA + H+ + NADPH ⇌ 3-hydroxyoctadecanoyl-CoA(4-) + NADP+  (cytosol)
   Rhea 35299, 35300; KEGG R07759; MetaNetX MNXR103465

131. Very-Long-Chain (3R)-3-Hydroxyacyl Coenzyme A Dehydratase (HMR_2193)
   3-hydroxyoctadecanoyl-CoA(4-) → H2O + Trans-Octadec-2-enoyl-CoA  (cytosol)
   Genes: HACD4 or HIGD2A or HACD3 or HACD1 or HACD2

132. Trans-2-enoyl-CoA reductase (18:0) (NADPH) (ECOAR), EC 1.3.1.-, 1.3.1.38, 1.3.1.93
   H+ + NADPH + Trans-Octadec-2-enoyl-CoA ⇌ NADP+ + Stearoyl-CoA (n-C18:0CoA)  (cytosol)
   Rhea 35351, 35352; KEGG R07761; MetaNetX MNXR97895

133. Stearoyl Coenzyme A 9-Desaturase (HMR_2296)
   H+ + NADPH + O2 + Stearoyl-CoA (n-C18:0CoA) → 7Z-Octadecenoyl Coenzyme A + 2 H2O + NADP+  (cytosol)
   Genes: SCD or SCD5

134. Very-Long-Chain 3-Oxoacyl Coenzyme A Synthase (HMR_2347)
   7Z-Octadecenoyl Coenzyme A + H+ + Malonyl CoA → 3-Oxo-9-Cis-Eicosenoyl Coenzyme A + CO2 + CoA  (cytosol)
   Genes: ELOVL6 or ELOVL3 or ELOVL1 or ELOVL5 or ELOVL4 or ELOVL7 or ELOVL2

135. Very-Long-Chain 3-Oxoacyl Coenzyme A Reductase (HMR_2348)
   3-Oxo-9-Cis-Eicosenoyl Coenzyme A + H+ + NADPH → 3(S)-Hydroxy-9-Cis-Eicosenoyl Coenzyme A + NADP+  (cytosol)
   Genes: HSD17B12

136. Very-Long-Chain (3R)-3-Hydroxyacyl Coenzyme A Dehydratase (HMR_2349)
   3(S)-Hydroxy-9-Cis-Eicosenoyl Coenzyme A → Trans,Cis-2,9-Eicosadienoyl Coenzyme A + H2O  (cytosol)
   Genes: HACD4 or HIGD2A or HACD3 or HACD1 or HACD2

137. Very-Long-Chain Enoyl Coenzyme A Reductase (HMR_2350)
   Trans,Cis-2,9-Eicosadienoyl Coenzyme A + H+ + NADPH → 9Z-Eicosenoyl Coenzyme A + NADP+  (cytosol)
   Genes: TECR or TECRL

138. Very-Long-Chain 3-Oxoacyl Coenzyme A Synthase (HMR_2353)
   9Z-Eicosenoyl Coenzyme A + H+ + Malonyl CoA → 3-Oxo-11Cis-Docosenoyl Coenzyme A + CO2 + CoA  (cytosol)
   Genes: ELOVL6 or ELOVL3 or ELOVL1 or ELOVL5 or ELOVL4 or ELOVL7 or ELOVL2

139. Very-Long-Chain 3-Oxoacyl Coenzyme A Reductase (HMR_2354)
   3-Oxo-11Cis-Docosenoyl Coenzyme A + H+ + NADPH → 3(S)-Hydroxy-11Cis-Docosenoyl Coenzyme A + NADP+  (cytosol)
   Genes: HSD17B12

140. Very-Long-Chain (3R)-3-Hydroxyacyl Coenzyme A Dehydratase (HMR_2355)
   3(S)-Hydroxy-11Cis-Docosenoyl Coenzyme A → Trans,Cis-2,11-Docosadienoyl Coenzyme A + H2O  (cytosol)
   Genes: HACD4 or HIGD2A or HACD3 or HACD1 or HACD2

141. Very-Long-Chain Enoyl Coenzyme A Reductase (HMR_2356)
   Trans,Cis-2,11-Docosadienoyl Coenzyme A + H+ + NADPH → 11Z-Docosenoyl Coenzyme A + NADP+  (cytosol)
   Genes: TECR or TECRL

142. Stearoyl Coenzyme A 9-Desaturase (HMR_2292)
   H+ + NADPH + O2 + Stearoyl-CoA (n-C18:0CoA) → 13Z-Octadecenoyl Coenzyme A + 2 H2O + NADP+  (cytosol)
   Genes: SCD or SCD5

143. Stearoyl Coenzyme A Desaturase (N-C18:0CoA -> N-C18:1CoA) (DESAT18_11)
   H+ + NADH + O2 + Stearoyl-CoA (n-C18:0CoA) → 2 H2O + NAD+ + 11-Octadecenoyl Coenzyme A  (cytosol)
   Genes: SCD

144. Fatty Acyl Coenzyme A Desaturase (N-C18:1CoA -> N-C18:2CoA) (DESAT18_12)
   H+ + NADH + O2 + 11-Octadecenoyl Coenzyme A → 2 H2O + Linoelaidyl coenzyme A + NAD+  (cytosol)
   Genes: FADS2

145. Stearoyl Coenzyme A 9-Desaturase (HMR_2293)
   H+ + NADPH + O2 + Stearoyl-CoA (n-C18:0CoA) → 2 H2O + NADP+ + Vaccenyl coenzyme A  (cytosol)
   Genes: SCD or SCD5

146. Very-Long-Chain 3-Oxoacyl Coenzyme A Synthase (HMR_2342)
   H+ + Malonyl CoA + Vaccenyl coenzyme A → 3-Oxo-13-Cis-Eicosenoyl Coenzyme A + CO2 + CoA  (cytosol)
   Genes: ELOVL6 or ELOVL3 or ELOVL1 or ELOVL5 or ELOVL4 or ELOVL7 or ELOVL2

147. Very-Long-Chain 3-Oxoacyl Coenzyme A Reductase (HMR_2343)
   3-Oxo-13-Cis-Eicosenoyl Coenzyme A + H+ + NADPH → 3(S)-Hydroxy-13-Cis-Eicosenoyl Coenzyme A + NADP+  (cytosol)
   Genes: HSD17B12

148. Very-Long-Chain (3R)-3-Hydroxyacyl Coenzyme A Dehydratase (HMR_2344)
   3(S)-Hydroxy-13-Cis-Eicosenoyl Coenzyme A → Trans,Cis-2,13-Eicosadienoyl Coenzyme A + H2O  (cytosol)
   Genes: HACD4 or HIGD2A or HACD3 or HACD1 or HACD2

149. Very-Long-Chain Enoyl Coenzyme A Reductase (HMR_2345)
   Trans,Cis-2,13-Eicosadienoyl Coenzyme A + H+ + NADPH → 13Z-Eicosenoyl Coenzyme A + NADP+  (cytosol)
   Genes: TECR or TECRL

150. Stearoyl Coenzyme A 9-Desaturase (HMR_2295)
   H+ + NADPH + O2 + Stearoyl-CoA (n-C18:0CoA) → 9E-Octadecenoic Acid + 2 H2O + NADP+  (cytosol)
   Genes: SCD or SCD5

151. RE0565 (RE0565C), EC 2.3.1.199
   H+ + Malonyl CoA + Stearoyl-CoA (n-C18:0CoA) → 3-oxoicosanoyl-CoA(4-) + CO2 + CoA  (cytosol)
   Genes: ELOVL5 or ELOVL4 or ELOVL6 or ELOVL2
   Rhea 35319, 35320; MetaNetX MNXR103450

152. RE0566 (RE0566C)
   3-oxoicosanoyl-CoA(4-) + H+ + NADPH ⇌ 3-hydroxyeicosanoyl-CoA (4-) + NADP+  (cytosol)
   Rhea 35339, 35340; MetaNetX MNXR103451

153. RE0567 (RE0567C)
   3-hydroxyeicosanoyl-CoA (4-) ⇌ Trans-eicos-2-enoyl-CoA + H2O  (cytosol)
   MetaNetX MNXR103452

154. RE0568 (RE0568C)
   Trans-eicos-2-enoyl-CoA + H+ + NADPH ⇌ Arachidyl coenzyme A + NADP+  (cytosol)
   Genes: RPL14
   MetaNetX MNXR103453

155. Palmitoyl Coenzyme A Hydrolase (RE0577C)
   Arachidyl coenzyme A + H2O ⇌ Arachidic acid + CoA + H+  (cytosol)
   Genes: ACOT1 or ACOT6 or BAAT
   MetaNetX MNXR103462

156. RE0569 (RE0569C)
   Arachidyl coenzyme A + H+ + Malonyl CoA → 3-oxodocosanoyl-CoA(4-) + CO2 + CoA  (cytosol)
   Genes: ELOVL5 or ELOVL4 or ELOVL6 or ELOVL2
   MetaNetX MNXR103454

157. RE0570 (RE0570C), EC 1.1.1.330
   3-oxodocosanoyl-CoA(4-) + H+ + NADPH ⇌ 3-hydroxydocosanoyl-CoA (4-) + NADP+  (cytosol)
   Rhea 35343, 35344; MetaNetX MNXR103455

158. RE0571 (RE0571C), EC 4.2.1.134
   3-hydroxydocosanoyl-CoA (4-) ⇌ Trans-docos-2-enoyl-CoA + H2O  (cytosol)
   MetaNetX MNXR103456

159. Very-Long-Chain Enoyl Coenzyme A Reductase (HMR_2210)
   Trans-docos-2-enoyl-CoA + H+ + NADPH → Docosanoyl Coenzyme A + NADP+  (cytosol)
   Genes: TECR or TECRL

160. Very-Long-Chain 3-Oxoacyl Coenzyme A Synthase (HMR_2211)
   Docosanoyl Coenzyme A + H+ + Malonyl CoA → 3-oxotetracosanoyl-CoA + CO2 + CoA  (cytosol)
   Genes: ELOVL6 or ELOVL3 or ELOVL1 or ELOVL5 or ELOVL4 or ELOVL7 or ELOVL2

161. RE0574 (RE0574C), EC 1.1.1.330
   3-oxotetracosanoyl-CoA + H+ + NADPH ⇌ 3-hydroxytetracosanoyl-CoA(4-) + NADP+  (cytosol)
   MetaNetX MNXR103459

162. RE0575 (RE0575C)
   3-hydroxytetracosanoyl-CoA(4-) ⇌ Trans-tetracos-2-enoyl-CoA + H2O  (cytosol)
   MetaNetX MNXR103460

163. RE0576C (RE0576C_1)
   Trans-tetracos-2-enoyl-CoA + H+ + NADPH ⇌ NADP+ + Tetracosanoyl CoA n C240CoA  (cytosol)

164. Very-Long-Chain 3-Oxoacyl Coenzyme A Synthase (HMR_2215)
   H+ + Malonyl CoA + Tetracosanoyl CoA n C240CoA → 3 Oxohexacosyl CoA + CO2 + CoA  (cytosol)
   Genes: ELOVL6 or ELOVL3 or ELOVL1 or ELOVL5 or ELOVL4 or ELOVL7 or ELOVL2

165. Very-Long-Chain 3-Oxoacyl Coenzyme A Reductase (HMR_2217)
   3 Oxohexacosyl CoA + H+ + NADPH → 3-Hydroxyhexacosanoyl Coenzyme A + NADP+  (cytosol)
   Genes: HSD17B12

166. Very-Long-Chain (3R)-3-Hydroxyacyl Coenzyme A Dehydratase (HMR_2218)
   3-Hydroxyhexacosanoyl Coenzyme A → (2E)-Hexacosenoyl Coenzyme A + H2O  (cytosol)
   Genes: HACD4 or HIGD2A or HACD3 or HACD1 or HACD2

167. Very-Long-Chain Enoyl Coenzyme A Reductase (HMR_2219)
   (2E)-Hexacosenoyl Coenzyme A + H+ + NADPH → Hexacosanoyl CoA n C260CoA + NADP+  (cytosol)
   Genes: TECR or TECRL

168. Palmitoyl Coenzyme A Hydrolase (RE0579C_1)
   H2O + Tetracosanoyl CoA n C240CoA ⇌ CoA + H+ + Lignoceric acid  (cytosol)
   Genes: ACOT1 or ACOT6 or BAAT

169. Palmitoyl Coenzyme A Hydrolase (RE0578C)
   Docosanoyl Coenzyme A + H2O ⇌ CoA + Behenate, Docosanoate + H+  (cytosol)
   Genes: ACOT1 or ACOT6 or BAAT
   MetaNetX MNXR103463

170. Long-Chain-Fatty-Acid Coenzyme A Ligase (HMR_0297)
   9Z-Eicosenoic Acid + ATP + CoA → 9Z-Eicosenoyl Coenzyme A + AMP + Diphosphate  (cytosol)
   Genes: ACSL6 or SLC27A2 or ACSL3 or ACSL4 or ACSBG1 or ACSBG2 or ACSL1 or ACSL5

171. Long-Chain-Fatty-Acid Coenzyme A Ligase (HMR_0345)
   17Z-Hexacosenoic Acid + ATP + CoA → 17Z-Hexacosenoyl Coenzyme A + AMP + Diphosphate  (cytosol)
   Genes: ACSL6 or SLC27A2 or ACSL3 or ACSL4 or ACSBG1 or ACSBG2 or ACSL1 or ACSL5

172. Long-Chain-Fatty-Acid Coenzyme A Ligase (HMR_2946)
   ATP + CoA + Tetradecenoate (n-C14:1) → 9E-Tetradecenoyl Coenzyme A + AMP + Diphosphate  (endoplasmic reticulum)
   Genes: ACSL6 or SLC27A2 or ACSL3 or ACSL4 or ACSBG1 or ACSBG2 or ACSL1 or ACSL5

173. HMR 2560 (HMR_2560)
   15(R)-HEPE + H2O ⇌ 15(R)-hydroperoxy-EPE + 2 H+  (cytosol)

174. HMR 2558 (HMR_2558)
   15(R)-hydroperoxy-EPE + 2 H+ → 15-Hydroperoxyeicosatetraenoic acid  (cytosol)

175. Butyrate Coenzyme A Ligase (HMR_0171)
   Heptylic Acid + ATP + CoA → Heptanoyl Coenzyme A + AMP + Diphosphate  (cytosol)
   Genes: ACSM2A or ACSM1 or ACSM3 or ACSM2B or ACSM5 or ACSM4

176. Long-Chain-Fatty-Acid Coenzyme A Ligase (HMR_0385)
   13Z,16Z,19Z-Docosatrienoic Acid + ATP + CoA → 13Z,16Z,19Z-Docosatrienoyl Coenzyme A + AMP + Diphosphate  (cytosol)
   Genes: ACSL6 or SLC27A2 or ACSL3 or ACSL4 or ACSBG1 or ACSBG2 or ACSL1 or ACSL5

177. Long-Chain-Fatty-Acid Coenzyme A Ligase (HMR_2969)
   9Z-Eicosenoic Acid + ATP + CoA → 9Z-Eicosenoyl Coenzyme A + AMP + Diphosphate  (endoplasmic reticulum)
   Genes: ACSL6 or SLC27A2 or ACSL3 or ACSL4 or ACSBG1 or ACSBG2 or ACSL1 or ACSL5

178. Stearoyl Coenzyme A 9-Desaturase (HMR_2282)
   H+ + NADPH + O2 + Tetradecanoyl-CoA (n-C14:0CoA) → Cis-Myrist-7-Enoyl Coenzyme A + 2 H2O + NADP+  (cytosol)
   Genes: SCD or SCD5

179. Long-Chain-Fatty-Acid Coenzyme A Ligase (HMR_0245)
   9Z-Heptadecenoic Acid + ATP + CoA → 9Z-Heptadecenoyl Coenzyme A + AMP + Diphosphate  (cytosol)
   Genes: ACSL6 or SLC27A2 or ACSL3 or ACSL4 or ACSBG1 or ACSBG2 or ACSL1 or ACSL5

180. Long-Chain-Fatty-Acid Coenzyme A Ligase (HMR_2977)
   ATP + CoA + Lignoceric acid → AMP + Diphosphate + Tetracosanoyl CoA n C240CoA  (endoplasmic reticulum)
   Genes: ACSL6 or SLC27A2 or ACSL3 or ACSL4 or ACSBG1 or ACSBG2 or ACSL1 or ACSL5

181. HMR 2472 (HMR_2472)
   H+ + Alpha-Linolenoyl-CoA + NADPH + O2 → 2 H2O + NADP+ + Stearidonyl coenzyme A  (cytosol)
   Genes: FADS1 or FADS2 or FADS3

182. Long-Chain-Fatty-Acid Coenzyme A Ligase (HMR_2970)
   8Z,11Z-Eicosadienoic Acid + ATP + CoA → 8Z,11Z-Eicosadienoyl Coenzyme A + AMP + Diphosphate  (endoplasmic reticulum)
   Genes: ACSL6 or SLC27A2 or ACSL3 or ACSL4 or ACSBG1 or ACSBG2 or ACSL1 or ACSL5

183. Long-Chain-Fatty-Acid Coenzyme A Ligase (HMR_3003)
   13Z,16Z-Docosadienoic Acid + ATP + CoA → 13Z,16Z-Docosadienoyl Coenzyme A + AMP + Diphosphate  (endoplasmic reticulum)
   Genes: ACSL6 or SLC27A2 or ACSL3 or ACSL4 or ACSBG1 or ACSBG2 or ACSL1 or ACSL5

184. Long-Chain-Fatty-Acid Coenzyme A Ligase (HMR_2972)
   Heneicosanoic Acid + ATP + CoA → Heneicosanoyl Coenzyme A + AMP + Diphosphate  (endoplasmic reticulum)
   Genes: ACSL6 or SLC27A2 or ACSL3 or ACSL4 or ACSBG1 or ACSBG2 or ACSL1 or ACSL5

185. Butyrate Coenzyme A Ligase (HMR_0165)
   Valeric Acid + ATP + CoA → Pentanoyl Coenzyme A + AMP + Diphosphate  (cytosol)
   Genes: ACSM2A or ACSM1 or ACSM3 or ACSM2B or ACSM5 or ACSM4

186. HMR 2403 (HMR_2403)
   H+ + NADPH + O2 + Tetracosatetraenoyl coenzyme A → 2 H2O + NADP+ + Tetracosapentaenoyl coenzyme A, n-6  (cytosol)

187. Long-Chain-Fatty-Acid Coenzyme A Ligase (HMR_2965)
   Nonadecanoic Acid + ATP + CoA → Nonadecanoyl Coenzyme A + AMP + Diphosphate  (endoplasmic reticulum)
   Genes: ACSL6 or SLC27A2 or ACSL3 or ACSL4 or ACSBG1 or ACSBG2 or ACSL1 or ACSL5

188. Butyrate Coenzyme A Ligase (HMR_0177)
   Nonanoate + ATP + CoA → Nonanoyl Coenzyme A + AMP + Diphosphate  (cytosol)
   Genes: ACSM2A or ACSM1 or ACSM3 or ACSM2B or ACSM5 or ACSM4

189. HMR 2484 (HMR_2484)
   Eicosatetranoyl coenzyme A + H+ + NADPH + O2 → 2 H2O + NADP+ + Timnodonyl coenzyme A  (cytosol)
   Genes: FADS1 or FADS2 or FADS3

190. Long-Chain-Fatty-Acid Coenzyme A Ligase (HMR_2994)
   ATP + CoA + Dihomo-gamma-linolenic acid (n-6) → AMP + Dihomo-gamma-linolenyl coenzyme A + Diphosphate  (endoplasmic reticulum)
   Genes: ACSL6 or SLC27A2 or ACSL3 or ACSL4 or ACSBG1 or ACSBG2 or ACSL1 or ACSL5

191. Long-Chain-Fatty-Acid Coenzyme A Ligase (HMR_2956)
   9Z-Heptadecenoic Acid + ATP + CoA → 9Z-Heptadecenoyl Coenzyme A + AMP + Diphosphate  (endoplasmic reticulum)
   Genes: ACSL6 or SLC27A2 or ACSL3 or ACSL4 or ACSBG1 or ACSBG2 or ACSL1 or ACSL5

192. Long-Chain-Fatty-Acid Coenzyme A Ligase (HMR_0255)
   13Z-Octadecenoic Acid + ATP + CoA → 13Z-Octadecenoyl Coenzyme A + AMP + Diphosphate  (cytosol)
   Genes: ACSL6 or SLC27A2 or ACSL3 or ACSL4 or ACSBG1 or ACSBG2 or ACSL1 or ACSL5

193. Long-Chain-Fatty-Acid Coenzyme A Ligase (HMR_0393)
   12Z,15Z,18Z,21Z-Tetracosatetraenoic Acid + ATP + CoA → All-cis-12,15,18,21-tetracosatetraenoyl-CoA + AMP + Diphosphate  (cytosol)
   Genes: ACSL6 or SLC27A2 or ACSL3 or ACSL4 or ACSBG1 or ACSBG2 or ACSL1 or ACSL5

194. Medium-Chain Acyl Coenzyme A Dehydrogenase (HMR_3448)
   Dihomo-gamma-linolenyl coenzyme A + FAD → Trans-2-cis,cis,cis-8,11,14-eicosatetraenoyl-CoA + FADH2  (mitochondria)
   Genes: ACADM or ACADVL or ACADL or ACAD9

195. Long-Chain-Fatty-Acid Coenzyme A Ligase (HMR_3001)
   ATP + CoA + Docosa-4,7,10,13,16-pentaenoic acid (n-6) → AMP + Docosa-4,7,10,13,16-pentaenoyl coenzyme A + Diphosphate  (endoplasmic reticulum)
   Genes: ACSL6 or SLC27A2 or ACSL3 or ACSL4 or ACSBG1 or ACSBG2 or ACSL1 or ACSL5

196. Stearoyl Coenzyme A 9-Desaturase (HMR_2289)
   H+ + Heptadecanoyl coa + NADPH + O2 → 9Z-Heptadecenoyl Coenzyme A + 2 H2O + NADP+  (cytosol)
   Genes: SCD or SCD5

197. Long-Chain-Fatty-Acid Coenzyme A Ligase (HMR_2964)
   ATP + CoA + Linoelaidic acid (all trans C18:2) → AMP + Linoelaidyl coenzyme A + Diphosphate  (endoplasmic reticulum)
   Genes: ACSL6 or SLC27A2 or ACSL3 or ACSL4 or ACSBG1 or ACSBG2 or ACSL1 or ACSL5

198. Long-Chain-Fatty-Acid Coenzyme A Ligase (HMR_2985)
   ATP + Clupanodonic acid + CoA → AMP + Clupanodonyl CoA + Diphosphate  (endoplasmic reticulum)
   Genes: ACSL6 or SLC27A2 or ACSL3 or ACSL4 or ACSBG1 or ACSBG2 or ACSL1 or ACSL5

199. Long-Chain-Fatty-Acid Coenzyme A Ligase (HMR_2948)
   ATP + CoA + Pentadecanoate C150 → AMP + Diphosphate + Pentadecanoyl Coenzyme A  (endoplasmic reticulum)
   Genes: ACSL6 or SLC27A2 or ACSL3 or ACSL4 or ACSBG1 or ACSBG2 or ACSL1 or ACSL5

200. Butyrate Coenzyme A Ligase (HMR_0168)
   ATP + Caproic Acid + CoA → AMP + Hexanoyl-CoA (n-C6:0CoA) + Diphosphate  (cytosol)
   Genes: ACSM2A or ACSM1 or ACSM3 or ACSM2B or ACSM5 or ACSM4

201. Long-Chain-Fatty-Acid Coenzyme A Ligase (HMR_2955)
   10Z-Heptadecenoic Acid + ATP + CoA → 10Z-Heptadecenoyl Coenzyme A + AMP + Diphosphate  (endoplasmic reticulum)
   Genes: ACSL6 or SLC27A2 or ACSL3 or ACSL4 or ACSBG1 or ACSBG2 or ACSL1 or ACSL5

202. Long-Chain-Fatty-Acid Coenzyme A Ligase (HMR_0233)
   7Z-Hexadecenoic Acid + ATP + CoA → 7Z-Hexadecenoyl Coenzyme A + AMP + Diphosphate  (cytosol)
   Genes: ACSL6 or SLC27A2 or ACSL3 or ACSL4 or ACSBG1 or ACSBG2 or ACSL1 or ACSL5

203. Long-Chain-Fatty-Acid Coenzyme A Ligase (HMR_2944)
   ATP + CoA + Tetradecanoate (n-C14:0) → AMP + Diphosphate + Tetradecanoyl-CoA (n-C14:0CoA)  (endoplasmic reticulum)
   Genes: ACSL6 or SLC27A2 or ACSL3 or ACSL4 or ACSBG1 or ACSBG2 or ACSL1 or ACSL5

204. Prostaglandin-Endoperoxide Synthase (HMR_2581)
   H+ + NADPH + 2 O2 + Timnodonic acid C20:5, n-3 → PGH3 + H2O + NADP+  (cytosol)
   Genes: PTGS1 or PTGS2 or TBCB

205. Long-Chain-Fatty-Acid Coenzyme A Ligase (HMR_2980)
   17Z-Hexacosenoic Acid + ATP + CoA → 17Z-Hexacosenoyl Coenzyme A + AMP + Diphosphate  (endoplasmic reticulum)
   Genes: ACSL6 or SLC27A2 or ACSL3 or ACSL4 or ACSBG1 or ACSBG2 or ACSL1 or ACSL5

206. Butyrate Coenzyme A Ligase (HMR_0180)
   ATP + CoA + Decanoate (n-C10:0) → AMP + Decanoyl-CoA (n-C10:0CoA) + Diphosphate  (cytosol)
   Genes: ACSM2A or ACSM1 or ACSM3 or ACSM2B or ACSM5 or ACSM4

207. Long-Chain-Fatty-Acid Coenzyme A Ligase (HMR_2988)
   ATP + CoA + Cervonic acid, C22:6 n-3 → AMP + Cervonyl coenzyme A + Diphosphate  (endoplasmic reticulum)
   Genes: ACSL6 or SLC27A2 or ACSL3 or ACSL4 or ACSBG1 or ACSBG2 or ACSL1 or ACSL5

208. HMR 2374 (HMR_2374)
   3-oxo-dihomo-gama-linolenoyl-CoA + H+ + NADPH → 3(S)-Hydroxy-Dihomo-Gama-Linolenoyl Coenzyme A + NADP+  (cytosol)

209. HMR 2376 (HMR_2376)
   3(S)-Hydroxy-Dihomo-Gama-Linolenoyl Coenzyme A → Trans-2-cis,cis,cis-8,11,14-eicosatetraenoyl-CoA + H2O  (cytosol)